378_genome (pavan-kumar-s/community_modelling): methylaspartate cycle
Organism: an organism or community that the file does not name
30 reactions and 18 genes.

- H2O + NAD + L-Glutamate ⇌ H+ + NADH + 2-Oxoglutarate + NH3 in the cytosol. L-Glutamate:NAD+ oxidoreductase (deaminating) (EC 1.4.1.2), encoded by NODE_3_205740_207068 or NODE_3_197782_199110.
- NAD + L-Malate ⇌ H+ + NADH + Oxaloacetate in the cytosol. (S)-malate:NAD+ oxidoreductase (EC 1.1.1.37), encoded by NODE_1_1694484_1695380.
- H2O + Acetyl-CoA + Oxaloacetate → H+ + CoA + Citrate in the cytosol. acetyl-CoA:oxaloacetate C-acetyltransferase (thioester-hydrolysing) (EC 2.3.3.16, 2.3.3.1, 4.1.3.7), encoded by NODE_3_349627_348254.
- Citrate ⇌ Isocitrate in the cytosol. citrate hydroxymutase (EC 4.2.1.3, 4.2.1.4), encoded by NODE_1_845565_847712.
- NADP + Isocitrate → CO2 + 2-Oxoglutarate + NADPH in the cytosol. Isocitrate:NADP+ oxidoreductase (decarboxylating) (EC 1.1.1.42), encoded by NODE_1_847752_848999.
- NADP + Isocitrate ⇌ H+ + NADPH + Oxalosuccinate in the cytosol. Isocitrate:NADP+ oxidoreductase (decarboxylating) (EC 1.1.1.42), encoded by NODE_1_847752_848999.
- H+ + Oxalosuccinate → CO2 + 2-Oxoglutarate in the cytosol. oxalosuccinate carboxy-lyase (2-oxoglutarate-forming) (EC 1.1.1.42), encoded by NODE_1_847752_848999.
- NADP + D-threo-Isocitric acid ⇌ H+ + NADPH + Oxalosuccinate in the cytosol. Isocitrate:NADP+ oxidoreductase (EC 1.1.1.42), encoded by NODE_1_847752_848999.
- NADP + D-erythro-Isocitric acid ⇌ H+ + NADPH + Oxalosuccinate in the cytosol. Isocitrate:NADP+ oxidoreductase (EC 1.1.1.42), encoded by NODE_1_847752_848999.
- Isocitrate ⇌ H2O + cis-Aconitate in the cytosol. isocitrate hydro-lyase (cis-aconitate-forming) (EC 4.2.1.3, 4.2.1.4), encoded by NODE_1_845565_847712.
- Citrate ⇌ H2O + cis-Aconitate in the cytosol. citrate hydro-lyase (cis-aconitate-forming) (EC 4.2.1.3, 4.2.1.4), encoded by NODE_1_845565_847712.
- D-threo-Isocitric acid ⇌ H2O + cis-Aconitate in the cytosol. isocitrate hydro-lyase (cis-aconitate-forming) (EC 4.2.1.3, 4.2.1.4), encoded by NODE_1_845565_847712.
- D-erythro-Isocitric acid ⇌ H2O + cis-Aconitate in the cytosol. isocitrate hydro-lyase (cis-aconitate-forming) (EC 4.2.1.3, 4.2.1.4), encoded by NODE_1_845565_847712.
- Citrate ⇌ D-threo-Isocitric acid in the cytosol. citrate hydroxymutase (EC 4.2.1.3, 4.2.1.4), encoded by NODE_1_845565_847712.
- NADP + D-threo-Isocitric acid → CO2 + 2-Oxoglutarate + NADPH in the cytosol. Isocitrate:NADP+ oxidoreductase (decarboxylating) (EC 1.1.1.42), encoded by NODE_1_847752_848999.
- Citrate ⇌ D-erythro-Isocitric acid in the cytosol. citrate hydroxymutase (EC 4.2.1.3, 4.2.1.4), encoded by NODE_1_845565_847712.
- NADP + D-erythro-Isocitric acid → CO2 + 2-Oxoglutarate + NADPH in the cytosol. Isocitrate:NADP+ oxidoreductase (decarboxylating) (EC 1.1.1.42), encoded by NODE_1_847752_848999.
- L-methylmalonyl-CoA ⇌ Succinyl-CoA in the cytosol. (R)-Methylmalonyl-CoA CoA-carbonylmutase (EC 5.4.99.2), encoded by NODE_1_2355821_2353692 and NODE_1_2357699_2355846.
- ATP + CoA + Succinate ⇌ ADP + Phosphate + Succinyl-CoA in the cytosol. Succinate:CoA ligase (ADP-forming) (EC 6.2.1.5), no gene assigned.
- L-Malate ⇌ H2O + Fumarate in the cytosol. (S)-malate hydro-lyase (fumarate-forming) (EC 4.2.1.2), encoded by NODE_1_183739_185136 or NODE_1_310628_312019 or NODE_2_454631_453018.
- Fumarate + Menaquinol 8 → Succinate + Menaquinone 8 in the cytosol. fumarate reductase (EC 1.3.5.1), encoded by NODE_2_764211_762655 or NODE_3_928107_929939.
- Succinate + Ubiquinone-8 → Fumarate + Ubiquinol-8 in the cytosol. fumarate reductase complex (i.e. FRD, involved in anaerobic respiration, repressed in aerobic respiration) (EC 1.3.5.1), encoded by NODE_2_764211_762655 or NODE_3_928107_929939.
- Fumarate + 2-Demethylmenaquinol 8 → Succinate + 2-Demethylmenaquinone 8 in the cytosol. fumarate reductase (EC 1.3.5.1), encoded by NODE_2_764211_762655 or NODE_3_928107_929939.
- Succinate + Ubiquinone-6 → Fumarate + Ubiquinol-6 in the cytosol. Succinic dehydrogenase (EC 1.3.5.1), encoded by NODE_2_764211_762655 or NODE_3_928107_929939.
- Fumarate [cytosol] + mql7 [extracellular space] ⇌ Succinate [cytosol] + Menaquinone 7 [extracellular space]. succinate dehydrogenase (menaquinol 7:0 proton) (EC 1.3.5.1), encoded by NODE_2_764211_762655 or NODE_3_928107_929939.
- Fumarate [cytosol] + methymenaquinol 7 [extracellular space] → Succinate [cytosol] + methylmenaquinone 7 [extracellular space]. succinate dehydrogenase (methylmenaquinol 7: 0proton) (EC 1.3.5.1), encoded by NODE_2_764211_762655 or NODE_3_928107_929939.
- ATP + H2CO3 + Propionyl-CoA → H+ + ADP + Phosphate + D-methylmalonyl-CoA in the cytosol. Propanoyl-CoA:carbon-dioxide ligase (ADP-forming) (EC 6.4.1.3), encoded by (NODE_1_1781220_1779679 or NODE_1_392532_394076 or NODE_3_70016_71488 or NODE_3_693279_691801) and NODE_3_695371_693350.
- L-methylmalonyl-CoA ⇌ D-methylmalonyl-CoA in the cytosol. Methylmalonyl-CoA epimerase (EC 5.1.99.1), no gene assigned.
- H+ + ATP + CoA + Itaconate ⇌ ADP + Phosphate + Itaconyl-CoA in the cytosol. Itaconate:CoA ligase (ADP-forming) (EC 6.2.1.5), no gene assigned.
- 4 H+ + ATP + H2CO3 + Butyryl-CoA → ADP + Phosphate + Ethylmalonyl-CoA in the cytosol. butanoyl-CoA:carbon-dioxide ligase (ADP-forming) (EC 6.4.1.3), encoded by (NODE_1_1781220_1779679 or NODE_1_392532_394076 or NODE_3_70016_71488 or NODE_3_693279_691801) and NODE_3_695371_693350.